Path2Models BMID000000140476: Pantothenate and CoA biosynthesis
Organism: Shigella sonnei 53G
21 reactions and 24 genes.
The model assigns no subsystems; reactions are grouped by the KEGG pathway of their KEGG reaction, so a group may be only a fragment of its pathway. Arrows are two-way because the pipeline did not curate directions.

1. 5,6-Dihydrouracil amidohydrolase (MNXR1580_i), EC 3.5.2.2
   H2O + 5,6-dihydrouracil ⇌ H(+) + N-carbamoyl-beta-alaninate  (intracellular)
   Genes: SSON53_17665
   KEGG R02269

2. pyruvate:pyruvate acetaldehydetransferase (decarboxylating) (MNXR392_i), EC 2.2.1.6, 4.1.3.18
   H(+) + 2 pyruvate ⇌ CO(2) + 2-acetyllactate  (intracellular)
   Genes: SSON53_00445 or SSON53_00450 or SSON53_21390 or SSON53_21395 or SSON53_22655 or SSON53_22660
   KEGG R00006, R00226

3. 2,3-Dihydroxy-3-methylbutanoate:NADP+ oxidoreductase (isomerizing) (MNXR3145_i), EC 1.1.1.86
   H(+) + 2-acetyllactate + NADPH ⇌ NADP(+) + 2,3-dihydroxy-3-methylbutanoate  (intracellular)
   Genes: SSON53_22685
   KEGG R03051, R04439

4. 2,3-Dihydroxy-3-methylbutanoate hydro-lyase (MNXR1535_i), EC 4.2.1.9
   2,3-dihydroxy-3-methylbutanoate ⇌ H2O + 3-methyl-2-oxobutanoate  (intracellular)
   Genes: SSON53_22670
   KEGG R01209, R04441

5. L-Valine:2-oxoglutarate aminotransferase (MNXR32586_i), EC 2.6.1.42, 2.6.1.6
   3-methyl-2-oxobutanoate + L-glutamate ⇌ L-valine zwitterion + 2-oxoglutarate  (intracellular)
   Genes: SSON53_22665 or SSON53_13720
   KEGG R01214

6. 5,10-Methylenetetrahydrofolate:3-methyl-2-oxobutanoate hydroxymethyltransferase (MNXR3626_i), EC 2.1.2.11
   (6R)-5,10-methylenetetrahydrofolate + H2O + 3-methyl-2-oxobutanoate ⇌ (6S)-5,6,7,8-tetrahydrofolate + 2-dehydropantoate  (intracellular)
   Genes: SSON53_00725
   KEGG R01226

7. (R)-Pantoate:NADP+ 2-oxidoreductase (MNXR1788_i), EC 1.1.1.169
   H(+) + NADPH + 2-dehydropantoate ⇌ NADP(+) + (R)-pantoate  (intracellular)
   Genes: SSON53_02160
   KEGG R02472

8. (R)-Pantoate:beta-alanine ligase (AMP-forming) (MNXR4088_i), EC 6.3.2.1
   H(+) + diphosphate(3-) + AMP + (R)-pantothenate ⇌ beta-alanine zwitterion + ATP + (R)-pantoate  (intracellular)
   Genes: SSON53_00720
   KEGG R02473

9. L-aspartate 1-carboxy-lyase (beta-alanine-forming) (MNXR855_i), EC 4.1.1.11, 4.1.1.15
   H(+) + L-aspartate(1-) ⇌ CO(2) + beta-alanine zwitterion  (intracellular)
   Genes: SSON53_09560 or SSON53_21085 or SSON53_00710
   KEGG R00489

10. Pantothenate amidohydrolase (MNXR6078_i), EC 3.5.1.22
   H2O + (R)-pantothenate ⇌ beta-alanine zwitterion + (R)-pantoate  (intracellular)
   Genes: SSON53_00720
   KEGG R02474

11. N-[(R)-4'-Phosphopantothenoyl]-L-cysteine carboxy-lyase (MNXR4382_i), EC 4.1.1.36
   H(+) + N-[(R)-4-phosphonatopantothenoyl]-L-cysteinate ⇌ CO(2) + D-pantetheine 4'-phosphate  (intracellular)
   Genes: SSON53_21770
   KEGG R03269

12. [Acyl-carrier-protein] 4'-pantetheine-phosphohydrolase (MNXR35616_i), EC 3.1.4.14
   H2O + holo-[acyl-carrier protein] ⇌ apo-[acyl-carrier protein] + D-pantetheine 4'-phosphate  (intracellular)
   Genes: SSON53_02050
   KEGG R01623

13. CoA:apo-[acyl-carrier-protein] pantetheinephosphotransferase (MNXR35618_i), EC 2.7.8.-, 2.7.8.7
   CoA + apo-[acyl-carrier protein] ⇌ adenosine 3',5'-bisphosphate + holo-[acyl-carrier protein]  (intracellular)
   Genes: SSON53_15900 or SSON53_20825
   KEGG R01625

14. ATP:pantothenate 4'-phosphotransferase (MNXR5843_i), EC 2.7.1.33, 2.7.1.34
   H(+) + D-pantetheine 4'-phosphate + ADP ⇌ pantetheine + ATP  (intracellular)
   Genes: SSON53_24010
   KEGG R02971

15. ATP:pantetheine-4'-phosphate adenylyltransferase (MNXR4514_i), EC 2.7.7.3
   H(+) + ATP + D-pantetheine 4'-phosphate ⇌ diphosphate(3-) + 3'-dephospho-CoA(2-)  (intracellular)
   Genes: SSON53_21810
   KEGG R03035

16. ATP:dephospho-CoA 3'-phosphotransferase (MNXR1772_i), EC 2.7.1.24
   H(+) + CoA + ADP ⇌ ATP + 3'-dephospho-CoA(2-)  (intracellular)
   Genes: SSON53_00575
   KEGG R00130

17. Dephospho-CoA nucleotidohydrolase (MNXR1773_i), EC 3.6.1.9
   H2O + 3'-dephospho-CoA(2-) ⇌ 2 H(+) + AMP + D-pantetheine 4'-phosphate  (intracellular)
   Genes: SSON53_21810
   KEGG R03036

18. (R)-4'-Phosphopantothenate:L-cysteine ligase (MNXR4401_i), EC 6.3.2.5
   H(+) + diphosphate(3-) + AMP + N-[(R)-4-phosphonatopantothenoyl]-L-cysteinate ⇌ ATP + (R)-4'-phosphopantothenate + L-cysteine zwitterion  (intracellular)
   Genes: SSON53_21770
   KEGG R04230

19. (R)-4'-Phosphopantothenate:L-cysteine ligase (MNXR4400_i), EC 6.3.2.5
   (R)-4'-phosphopantothenate + L-cysteine zwitterion + CTP(3-) ⇌ H(+) + diphosphate(3-) + CMP + N-[(R)-4-phosphonatopantothenoyl]-L-cysteinate  (intracellular)
   Genes: SSON53_21770
   KEGG R04231

20. ATP:pantothenate 4'-phosphotransferase (MNXR15661_i), EC 2.7.1.33
   H(+) + N-[(R)-4-phosphonatopantothenoyl]-L-cysteinate + ADP ⇌ ATP + N-[(R)-pantothenoyl]-L-cysteinate  (intracellular)
   Genes: SSON53_24010
   KEGG R04391

21. ATP:pantothenate 4'-phosphotransferase (MNXR4362_i), EC 2.7.1.33
   H(+) + (R)-4'-phosphopantothenate + ADP ⇌ ATP + (R)-pantothenate  (intracellular)
   Genes: SSON53_24010
   KEGG R03018

Genes: SSON53_17665, SSON53_22665, SSON53_13720, SSON53_22670, SSON53_00445, SSON53_00450, SSON53_21390, SSON53_21395, SSON53_22655, SSON53_22660, SSON53_00720, SSON53_09560, SSON53_21085, SSON53_00710, SSON53_00575, SSON53_15900, SSON53_20825, SSON53_02050, SSON53_24010, SSON53_21770, SSON53_02160, SSON53_00725, SSON53_22685, SSON53_21810